Lactobacillus plantarum strain CLP0611 (Tjmoutinho/Lactobacillus): Glycerolipid metabolism
Organism: Lactiplantibacillus plantarum
4 reactions and 10 genes.
The model file names no subsystems; reactions are grouped by the subsystem or pathway that their identifiers have in BiGG, VMH, KEGG or MetaCyc, so a group may be only a fragment of its pathway.

1. ATP:glycerol 3-phosphotransferase (rxn00615_c), EC 2.7.1.30
   ATP + Glycerol ⇌ ADP + H+ + Glycerol-3-phosphate  (cytosol)
   Genes: 1590_._386_._peg_._337 or 1590_._386_._peg_._669

2. Glycerol:NAD+ oxidoreductase (rxn00763_c), EC 1.1.1.-, 1.1.1.1, 1.1.1.21
   NAD + Glycerol ⇌ NADH + H+ + D-Glyceraldehyde  (cytosol)
   Genes: 1590_._386_._peg_._1346 or 1590_._386_._peg_._2474 or 1590_._386_._peg_._2646 or 1590_._386_._peg_._300 or 1590_._386_._peg_._3133

3. D-Glyceraldehyde:NAD+ oxidoreductase (rxn01286_c), EC 1.2.1.3
   H2O + NAD + D-Glyceraldehyde → NADH + 2 H+ + Glycerate  (cytosol)
   Genes: 1590_._386_._peg_._39

4. propane-1,3-diol:NAD+ 1-oxidoreductase (rxn02235_c), EC 1.1.1.202
   NAD + 1,3-Propanediol ⇌ NADH + H+ + 3-Hydroxypropanal  (cytosol)
   Genes: (1590_._386_._peg_._2642 or 1590_._386_._peg_._2643) or (1590_._386_._peg_._2642 or 1590_._386_._peg_._2643)

Genes: 1590_._386_._peg_._337, 1590_._386_._peg_._669, 1590_._386_._peg_._1346, 1590_._386_._peg_._2474, 1590_._386_._peg_._2646, 1590_._386_._peg_._300, 1590_._386_._peg_._3133, 1590_._386_._peg_._2642, 1590_._386_._peg_._2643, 1590_._386_._peg_._39